# Cardiolipin Biosynthesis CL(i-12:0/i-12:0/18:2(9Z,11Z)/i-12:0) (SMP0051068, PW051976)

Organism: Homo sapiens
Category: Metabolite Pathway / Disease

## Summary
Cardiolipin (CL) is an important component of the inner mitochondrial membrane where it constitutes about 20% of the total lipid composition. It is essential for the optimal function of numerous enzymes that are involved in mitochondrial energy metabolism. (Wikipedia) Cardiolipin biosynthesis occurs mainly in the mitochondria, but there also exists an alternative synthesis route for CDP-diacylglycerol that takes place in the endoplasmic reticulum. This second route may supplement this pathway. All membrane-localized enzymes are coloured dark green in the image. First, dihydroxyacetone phosphate (or glycerone phosphate) from glycolysis is used by the cytosolic enzyme glycerol-3-phosphate dehydrogenase [NAD(+)] to synthesize sn-glycerol 3-phosphate. Second, the mitochondrial outer membrane enzyme glycerol-3-phosphate acyltransferase esterifies an acyl-group to the sn-1 position of sn-glycerol 3-phosphate to form 1-acyl-sn-glycerol 3-phosphate (lysophosphatidic acid or LPA). Third, the enzyme 1-acyl-sn-glycerol-3-phosphate acyltransferase converts LPA into phosphatidic acid (PA or 1,2-diacyl-sn-glycerol 3-phosphate) by esterifying an acyl-group to the sn-2 position of the glycerol backbone. PA is then transferred to the inner mitochondrial membrane to continue cardiolipin synthesis. Fourth, magnesium-dependent phosphatidate cytidylyltransferase catalyzes the conversion of PA into CDP-diacylglycerol. Fifth, CDP-diacylglycerol--glycerol-3-phosphate 3-phosphatidyltransferase synthesizes phosphatidylglycerophosphate (PGP). Sixth, phosphatidylglycerophosphatase and protein-tyrosine phosphatase dephosphorylates PGP to form phosphatidylglycerol (PG). Last, cardiolipin synthase catalyzes the synthesis of cardiolipin by transferring a phosphatidyl group from a second CDP-diacylglycerol to PG. It requires a divalent metal cation cofactor. Newly synthesized cardiolipins undergo remodeling, a process carried out by the enzyme tafazzin. A mutated tafazzin gene disrupts this post-synthetic remodeling and causes Barth syndrome (BTHS), an X-linked human disease (PMID: 16973164). BTHS patients seem to lack acyl specificity and consequently, many potential cardiolipin species can exist (PMID: 16226238).

## Reactions
1. NADH + Dihydroxyacetone phosphate + Hydrogen Ion => NAD + Glycerol 3-phosphate; catalyst: Glycerol-3-phosphate dehydrogenase [NAD(+)], cytoplasmic (GPD1)
2. Isododecanoyl-CoA + Glycerol 3-phosphate => Coenzyme A + LPA(i-12:0/0:0); catalyst: Glycerol-3-phosphate acyltransferase 1, mitochondrial (GPAM)
3. LPA(i-12:0/0:0) + Isododecanoyl-CoA => Coenzyme A + PA(i-12:0/i-12:0); catalyst: 1-acyl-sn-glycerol-3-phosphate acyltransferase epsilon (AGPAT5)
4. PA(i-12:0/i-12:0) + Cytidine triphosphate => Pyrophosphate + CDP-DG(i-12:0/i-12:0); catalyst: Phosphatidate cytidylyltransferase 2 (CDS2); EC 2.7.7.41
5. CDP-DG(i-12:0/i-12:0) + Glycerol 3-phosphate => Cytidine monophosphate + PGP(i-12:0/i-12:0); catalyst: CDP-diacylglycerol--glycerol-3-phosphate 3-phosphatidyltransferase, mitochondrial (PGS1); EC 2.7.8.5
6. Water + PGP(i-12:0/i-12:0) => PG(i-12:0/i-12:0) + Phosphate; catalyst: Phosphatidylglycerophosphatase and protein-tyrosine phosphatase 1 (PTPMT1)
7. PG(i-12:0/i-12:0) + CDP-DG(18:2(9Z,11Z)/i-12:0) => Cytidine monophosphate + CL(i-12:0/i-12:0/18:2(9Z,11Z)/i-12:0); catalyst: Cardiolipin synthase (CRLS1)

## Linked pathways
Glycolysis via Dihydroxyacetone phosphate

## Proteins
Phosphatidate cytidylyltransferase 2 (CDS2, O95674); Cardiolipin synthase (CRLS1, Q9UJA2); CDP-diacylglycerol--glycerol-3-phosphate 3-phosphatidyltransferase, mitochondrial (PGS1, Q32NB8); Glycerol-3-phosphate acyltransferase 1, mitochondrial (GPAM, Q9HCL2); Glycerol-3-phosphate dehydrogenase [NAD(+)], cytoplasmic (GPD1, P21695); Phosphatidylglycerophosphatase and protein-tyrosine phosphatase 1 (PTPMT1, Q8WUK0); 1-acyl-sn-glycerol-3-phosphate acyltransferase epsilon (AGPAT5, Q9NUQ2)

## Metabolites
CDP-DG(18:2(9Z,11Z)/i-12:0); CDP-DG(i-12:0/i-12:0); CL(i-12:0/i-12:0/18:2(9Z,11Z)/i-12:0); Coenzyme A; Cytidine monophosphate; Cytidine triphosphate; Dihydroxyacetone phosphate; Glycerol 3-phosphate; Hydrogen Ion; Isododecanoyl-CoA; LPA(i-12:0/0:0); NAD; NADH; PA(i-12:0/i-12:0); PG(i-12:0/i-12:0); PGP(i-12:0/i-12:0); Phosphate; Pyrophosphate; Water

## References
PMID 16678169, PMID 21173190, PMID 22409430, PMID 18238778, PMID 16460752, PMID 24549054, PMID 7772607, PMID 14702039, PMID 17974005